SuH2_transposed_filled_constrained (YahyaFarooqi/AntiGEM): Alternate Carbon Metabolism
Organism: Bacillus subtilis subsp. subtilis str. 168
6 reactions and 5 genes.
The model file names no subsystems; reactions are grouped by the subsystem or pathway that their identifiers have in BiGG, VMH, KEGG or MetaCyc, so a group may be only a fragment of its pathway.

- ATP + Glycerol => ADP + Glycerol 3-phosphate + H+ in the cytosol. Glycerol kinase (EC 2.7.1.30), encoded by glpK [BSU09290].
- Alpha-D-Ribose 1-phosphate <=> Alpha-D-Ribose 5-phosphate in the cytosol. Phosphopentomutase (EC 5.4.2.7, 5.4.2.2), encoded by deoB [BSU23500].
- 2-Deoxy-D-ribose 1-phosphate <=> 2-Deoxy-D-ribose 5-phosphate in the cytosol. Phosphopentomutase 2 (deoxyribose) (EC 5.4.2.7), encoded by deoB [BSU23500].
- 2-Deoxy-D-ribose 5-phosphate <=> Acetaldehyde + Glyceraldehyde 3-phosphate in the cytosol. Deoxyribose-phosphate aldolase (EC 4.1.2.4), encoded by deoC [BSU39420].
- ATP + D-Fructose 1-phosphate => ADP + D-Fructose 1,6-bisphosphate + H+ in the cytosol. Fructose-1-phosphate kinase (EC 2.7.1.56), encoded by fruK [BSU14390].
- D-Glucose 1-phosphate <=> D-Glucose 6-phosphate in the cytosol. Phosphoglucomutase (EC 5.4.2.2, 5.4.2.8, 5.4.2.5), encoded by glmM [BSU01770].

Genes: glpK, deoC, deoB, fruK, glmM